Cardiolipin Biosynthesis CL(a-13:0/i-13:0/16:0/i-18:0) (SMP0433394)

Organism: Mus musculus
Category: Metabolite Pathway / Metabolic

Description:
Cardiolipin (CL) is an important component of the inner mitochondrial membrane where it constitutes about 20% of the total lipid composition. It is essential for the optimal function of numerous enzymes that are involved in mitochondrial energy metabolism (Wikipedia). Cardiolipin biosynthesis occurs mainly in the mitochondria, but there also exists an alternative synthesis route for CDP-diacylglycerol that takes place in the endoplasmic reticulum. This second route may supplement this pathway. All membrane-localized enzymes are coloured dark green in the image. First, dihydroxyacetone phosphate (or glycerone phosphate) from glycolysis is used by the cytosolic enzyme glycerol-3-phosphate dehydrogenase [NAD(+)] to synthesize sn-glycerol 3-phosphate. Second, the mitochondrial outer membrane enzyme glycerol-3-phosphate acyltransferase esterifies an acyl-group to the sn-1 position of sn-glycerol 3-phosphate to form 1-acyl-sn-glycerol 3-phosphate (lysophosphatidic acid or LPA). Third, the enzyme 1-acyl-sn-glycerol-3-phosphate acyltransferase converts LPA into phosphatidic acid (PA or 1,2-diacyl-sn-glycerol 3-phosphate) by esterifying an acyl-group to the sn-2 position of the glycerol backbone. PA is then transferred to the inner mitochondrial membrane to continue cardiolipin synthesis. Fourth, magnesium-dependent phosphatidate cytidylyltransferase catalyzes the conversion of PA into CDP-diacylglycerol. Fifth, CDP-diacylglycerol--glycerol-3-phosphate 3-phosphatidyltransferase synthesizes phosphatidylglycerophosphate (PGP). Sixth, phosphatidylglycerophosphatase and protein-tyrosine phosphatase dephosphorylates PGP to form phosphatidylglycerol (PG). Last, cardiolipin synthase catalyzes the synthesis of cardiolipin by transferring a phosphatidyl group from a second CDP-diacylglycerol to PG. It requires a divalent metal cation cofactor.

References:
PMID 3027100, PMID 3755721, PMID 3015943, PMID 1721057, PMID 16682971, PMID 16141072